SRR9206447.asm1 (Gibbons-Lab/2021_microbiome_course_data): Polyprenyl Metabolism
Organism: an organism or community that the file does not name
8 reactions and 4 genes.
The model file names no subsystems; reactions are grouped by the subsystem or pathway that their identifiers have in BiGG, VMH, KEGG or MetaCyc, so a group may be only a fragment of its pathway.

1. HMEDS
   2-C-methyl-D-erythritol 2,4-cyclodiphosphate + 2 Reduced ferredoxin => 2 Oxidized ferredoxin + H2O + Hmbpp c  (cytosol)
   Genes: k141_16_2

2. HMEDR
   2 H+ + Hmbpp c + NADH => H2O + Isopentenyl diphosphate + NAD+  (cytosol)
   Genes: k141_123_228

3. DCPDPS
   Farnesyl diphosphate + 7 Isopentenyl diphosphate => (E,E,E,E,E,E,E,Z,Z) Decaprenyl diphosphate + 7 Diphosphate  (cytosol)
   MetaNetX MNXR97190

4. UDPDPS2
   (E,E,E,E,E,E,E,Z,Z) Decaprenyl diphosphate + Isopentenyl diphosphate + H+ => Diphosphate + Undecaprenyl diphosphate  (cytosol)
   Genes: k141_101_26
   MetaNetX MNXR105053

5. Decaprenyl synthase (DPPS), EC 2.5.1.91
   Farnesyl diphosphate + 7 Isopentenyl diphosphate => All trans Decaprenyl diphosphate + 7 Diphosphate  (cytosol)
   Genes: k141_101_26 or k141_45_6
   Rhea 27802, 27803; KEGG R09249; MetaNetX MNXR97778

6. Undecaprenyl-diphosphate synthase (UDPDPS)
   All trans Decaprenyl diphosphate + Isopentenyl diphosphate + H+ => Diphosphate + Undecaprenyl diphosphate  (cytosol)
   Genes: k141_101_26
   MetaNetX MNXR105052

7. IPDPUDCT
   Geranylgeranyl diphosphate + 7 Isopentenyl diphosphate + H+ => 7 Diphosphate + Undecaprenyl diphosphate  (cytosol)
   Genes: k141_101_26

8. 2C-methyl-D-erythritol 2,4 cyclodiphosphate dehydratase (MECDPDH)
   2-C-methyl-D-erythritol 2,4-cyclodiphosphate + H+ => 1-hydroxy-2-methyl-2-(E)-butenyl 4-diphosphate + H2O  (cytosol)
   Genes: k141_16_2
   MetaNetX MNXR101447